Carboxydothermus hydrogenoformans Z-2901 (ModelSEED/ProjectNotebooks): Citrate cycle (TCA cycle)
Organism: Carboxydothermus hydrogenoformans
6 reactions and 11 genes.
The model file names no subsystems; reactions are grouped by the subsystem or pathway that their identifiers have in BiGG, VMH, KEGG or MetaCyc, so a group may be only a fragment of its pathway.

1. citrate hydro-lyase, EC 4.2.1.3, 4.2.1.4
   Citrate <-> H2O + cis-Aconitate  (cytosol)
   Genes: peg_1153 and peg_1152

2. isocitrate hydro-lyase, EC 4.2.1.3
   Isocitrate <-> H2O + cis-Aconitate  (cytosol)
   Genes: peg_1153 and peg_1152

3. (S)-Malate hydro-lyase, EC 4.2.1.2
   L-Malate <-> Fumarate + H2O  (cytosol)
   Genes: peg_574 or peg_575 or peg_1426 or peg_1427

4. Isocitrate:NAD+ oxidoreductase (decarboxylating), EC 1.1.1.286, 1.1.1.41
   Isocitrate + NAD -> CO2 + 2-Oxoglutarate + NADH  (cytosol)
   Genes: peg_1154

5. Succinate:CoA ligase (ADP-forming), EC 6.2.1.5
   ATP + Succinate + CoA <-> ADP + Succinyl-CoA + Phosphate  (cytosol)
   Genes: peg_317 and peg_318

6. Pyruvate:carbon-dioxide ligase (ADP-forming), EC 6.4.1.1
   ATP + H2CO3 + Pyruvate <-> ADP + H+ + Phosphate + Oxaloacetate  (cytosol)
   Genes: peg_1686 and peg_1685

Genes: peg_1153, peg_1152, peg_574, peg_575, peg_1426, peg_1427, peg_1154, peg_317, peg_318, peg_1686, peg_1685